Aphid Buchnera Hamiltonella multi-compartment model (na423/Aphid_symbiosis): Pentose phosphate pathway
Organism: an organism or community that the file does not name
22 reactions and 16 genes.

1. APBCBUC_G6PDH2r, EC 1.1.1.49
   D-Glucose 6-phosphate + NADP+ <-> 6-phospho-D-glucono-1,5-lactone + H+ + NADPH  (buchnera)
   Genes: BU320

2. APBCBUC_PPM, EC 5.4.2.7
   alpha-D-Ribose 1-phosphate <-> alpha-D-Ribose 5-phosphate  (buchnera)
   Genes: BU542

3. APBCBUC_G6PBDH, EC 1.1.1.49
   beta-D-Glucose 6-phosphate + NADP+ -> 6-phospho-D-glucono-1,5-lactone + H+ + NADPH  (buchnera)
   Genes: BU320 Closed in the default model.

4. APBCBUC_PPM2, EC 5.4.2.7
   2-Deoxy-D-ribose 1-phosphate -> 2-Deoxy-D-ribose 5-phosphate  (buchnera)
   Genes: BU542

5. APBCAPI_G6PDH2r, EC 1.1.1.49
   D-Glucose 6-phosphate + NADP+ -> 6-phospho-D-glucono-1,5-lactone + H+ + NADPH  (aphid)
   Genes: ACYPI000752

6. APBCAPI_PGL, EC 3.1.1.31
   6-phospho-D-glucono-1,5-lactone + H2O -> 6-Phospho-D-gluconate + H+  (aphid)
   Genes: ACYPI006248

7. APBCAPI_GND, EC 1.1.1.44
   6-Phospho-D-gluconate + NADP+ -> CO2 + NADPH + D-Ribulose 5-phosphate  (aphid)
   Genes: ACYPI008552

8. APBCAPI_RPI, EC 5.3.1.6
   D-Ribulose 5-phosphate <-> alpha-D-Ribose 5-phosphate  (aphid)
   Genes: ACYPI009666

9. APBCAPI_TKT1, EC 2.2.1.1
   alpha-D-Ribose 5-phosphate + D-Xylulose 5-phosphate <-> Glyceraldehyde 3-phosphate + Sedoheptulose 7-phosphate  (aphid)
   Genes: ACYPI002662

10. APBCAPI_TALA, EC 2.2.1.2
   Glyceraldehyde 3-phosphate + Sedoheptulose 7-phosphate <-> D-Erythrose 4-phosphate + D-Fructose 6-phosphate  (aphid)
   Genes: ACYPI000582

11. APBCAPI_TKT2, EC 2.2.1.1
   D-Erythrose 4-phosphate + D-Xylulose 5-phosphate <-> D-Fructose 6-phosphate + Glyceraldehyde 3-phosphate  (aphid)
   Genes: ACYPI002662

12. APBCAPI_PPM, EC 5.4.2.2
   alpha-D-Ribose 1-phosphate <-> alpha-D-Ribose 5-phosphate  (aphid)
   Genes: ACYPI001600

13. APBCAPI_RPE, EC 5.1.3.1
   D-Ribulose 5-phosphate <-> D-Xylulose 5-phosphate  (aphid)
   Genes: ACYPI003993

14. HAMIHAM_G6PBDH, EC 1.1.1.49
   beta-D-Glucose 6-phosphate + NADP+ -> 6-phospho-D-glucono-1,5-lactone + H+ + NADPH  (hamiltonella)

15. HAMIHAM_PGL, EC 3.1.1.31
   6-phospho-D-glucono-1,5-lactone + H2O -> 6-Phospho-D-gluconate + H+  (hamiltonella)
   Genes: PROKKA_00755

16. HAMIHAM_GND, EC 1.1.1.44
   6-Phospho-D-gluconate + NADP+ -> CO2 + NADPH + D-Ribulose 5-phosphate  (hamiltonella)
   Genes: PROKKA_00637

17. HAMIHAM_RPE, EC 5.1.3.1
   D-Ribulose 5-phosphate <-> D-Xylulose 5-phosphate  (hamiltonella)
   Genes: PROKKA_01233

18. HAMIHAM_TKT1, EC 2.2.1.1
   Glyceraldehyde 3-phosphate + Sedoheptulose 7-phosphate <-> alpha-D-Ribose 5-phosphate + D-Xylulose 5-phosphate  (hamiltonella)
   Genes: PROKKA_00883

19. HAMIHAM_RPI, EC 5.3.1.6
   alpha-D-Ribose 5-phosphate <-> D-Ribulose 5-phosphate  (hamiltonella)
   Genes: PROKKA_00285

20. HAMIHAM_TKT2, EC 2.2.1.1
   D-Fructose 6-phosphate + Glyceraldehyde 3-phosphate <-> D-Erythrose 4-phosphate + D-Xylulose 5-phosphate  (hamiltonella)
   Genes: PROKKA_00883

21. HAMIHAM_TALA, EC 2.2.1.2
   Glyceraldehyde 3-phosphate + Sedoheptulose 7-phosphate <-> D-Erythrose 4-phosphate + D-Fructose 6-phosphate  (hamiltonella)
   Genes: PROKKA_00874

22. HAMIHAM_G6PDH2, EC 1.1.1.49
   D-Glucose 6-phosphate + NADP+ -> 6-phospho-D-glucono-1,5-lactone + H+ + NADPH  (hamiltonella)